One subsystem of Published model iVS941_fixed, a genome-scale metabolic model of an organism that the file does not name: 1 reaction.
The model file names no subsystems; reactions are grouped by the subsystem or pathway that their identifiers have in BiGG, VMH, KEGG or MetaCyc, so a group may be only a fragment of its pathway.

reaction | equation | compartment | EC | gene rule | PMID
S-Adenosyl-L-methionine caffeoyl-CoA 3-O-methyltransferase | Caffeoyl-CoA + S-Adenosyl-L-methionine <=> Feruloyl-CoA + S-Adenosyl-L-homocysteine | cytoplasm | - | - | -

Subsystem: Phenylalanine metabolism